One subsystem of model_modified (SysBioChalmers/EnzymeConstrained_humanModels), a genome-scale metabolic model of Homo sapiens: 1962 reactions and 330 genes (part 9 of 10).

1625. Intracellular Transport of 1-Gamma-Linolenoyl-Cholesterol, Cholesterol-Ester (18:3, Delta 6, 9, 12)
   1-Gamma-Linolenoyl-Cholesterol, Cholesterol-Ester (18:3, Delta 6, 9, 12) [cytosol] <=> 1-Gamma-Linolenoyl-Cholesterol, Cholesterol-Ester (18:3, Delta 6, 9, 12) [lysosome]

1626. Transport of 1-Gamma-Linolenoyl-Cholesterol, Cholesterol-Ester (18:2, Delta 9, 12)
   1-Linoleoyl-Cholesterol, Cholesterol-Ester (18:2, Delta 9, 12) [extracellular] <=> 1-Linoleoyl-Cholesterol, Cholesterol-Ester (18:2, Delta 9, 12) [cytosol]

1627. Intracellular Transport of 1-Linoleoyl-Cholesterol, Cholesterol-Ester (18:2, Delta 9, 12)
   1-Linoleoyl-Cholesterol, Cholesterol-Ester (18:2, Delta 9, 12) [cytosol] <=> 1-Linoleoyl-Cholesterol, Cholesterol-Ester (18:2, Delta 9, 12) [lysosome]

1628. Transport of 1-Vaccenoyl-Cholesterol, Cholesterol-Ester (18:1, Delta 11)
   1-Vaccenoyl-Cholesterol, Cholesterol-Ester (18:1, Delta 11) [extracellular] <=> 1-Vaccenoyl-Cholesterol, Cholesterol-Ester (18:1, Delta 11) [cytosol]

1629. Intracellular Transport of 1-Vaccenoyl-Cholesterol, Cholesterol-Ester (18:1, Delta 11)
   1-Vaccenoyl-Cholesterol, Cholesterol-Ester (18:1, Delta 11) [cytosol] <=> 1-Vaccenoyl-Cholesterol, Cholesterol-Ester (18:1, Delta 11) [lysosome]

1630. Transport of 1-Timnodnoyl-Cholesterol, Cholesterol-Ester (20:5, Delta 5, 8, 11, 14, 17)
   1-Timnodnoyl-Cholesterol, Cholesterol-Ester (20:5, Delta 5,8,11,14,17) [extracellular] <=> 1-Timnodnoyl-Cholesterol, Cholesterol-Ester (20:5, Delta 5,8,11,14,17) [cytosol]

1631. Intracellular Transport of 1-Timnodnoyl-Cholesterol, Cholesterol-Ester (20:5, Delta 5, 8, 11, 14, 17)
   1-Timnodnoyl-Cholesterol, Cholesterol-Ester (20:5, Delta 5,8,11,14,17) [cytosol] <=> 1-Timnodnoyl-Cholesterol, Cholesterol-Ester (20:5, Delta 5,8,11,14,17) [lysosome]

1632. Transport of Cholesteryl Arachidonate, Cholesterol-Ester (20:4, Delta 5, 8, 11, 14)
   Cholesteryl Arachidonate, Cholesterol-Ester (20:4, Delta 5,8,11,14) [extracellular] <=> Cholesteryl Arachidonate, Cholesterol-Ester (20:4, Delta 5,8,11,14) [cytosol]

1633. Intracellular Transport of Cholesteryl Arachidonate, Cholesterol-Ester (20:4, Delta 5, 8, 11, 14)
   Cholesteryl Arachidonate, Cholesterol-Ester (20:4, Delta 5,8,11,14) [cytosol] <=> Cholesteryl Arachidonate, Cholesterol-Ester (20:4, Delta 5,8,11,14) [lysosome]

1634. Transport of Cholesteryl Docosahexanoate, Cholesterol-Ester (22:6, Delta 4, 7, 10, 13, 16, 19)
   Cholesteryl Docosahexanoate, Cholesterol-Ester (22:6, Delta 4,7,10,13,16,19) [extracellular] <=> Cholesteryl Docosahexanoate, Cholesterol-Ester (22:6, Delta 4,7,10,13,16,19) [cytosol]

1635. Intracellular Transport of Cholesteryl Docosahexanoate, Cholesterol-Ester (22:6, Delta 4, 7, 10, 13, 16, 19)
   Cholesteryl Docosahexanoate, Cholesterol-Ester (22:6, Delta 4,7,10,13,16,19) [cytosol] <=> Cholesteryl Docosahexanoate, Cholesterol-Ester (22:6, Delta 4,7,10,13,16,19) [lysosome]

1636. Transport of Dodecanedioyl Carnitine
   Dodecanedioyl Carnitine [extracellular] <=> Dodecanedioyl Carnitine [cytosol]

1637. Transport of 3Alpha, 7Alpha, 12Alpha-Trihydroxy-5Beta-Cholestanoate, Sodium Symport
   3alpha,7alpha,12alpha-trihydroxy-5beta-cholestanate [cytosol] + Na+ [cytosol] <=> Na+ [extracellular] + 3alpha,7alpha,12alpha-trihydroxy-5beta-cholestanate [extracellular]
   Genes: SLC10A1
   Evidence: PMID 19498215

1638. Transport of Phenylpyruvate via Proton Symport
   H+ [extracellular] + phenylpyruvate [extracellular] <=> H+ [cytosol] + phenylpyruvate [cytosol]
   Genes: SLC16A7 or SLC16A3 or SLC16A1
   Evidence: PMID 4418160

1639. Transport of Phenylpyruvate via Proton Symport, Mitochondrial
   H+ [mitochondria] + phenylpyruvate [mitochondria] <=> H+ [cytosol] + phenylpyruvate [cytosol]
   Genes: MPC1 and MPC2
   Evidence: PMID 22883228, 25748677

1640. Transport of 12-Hydroperoxyeicosa-5, 8, 10, 14-Tetraenoate, by Diffusion
   12(S)-HPETE [extracellular] => 12(S)-HPETE [cytosol]
   Evidence: PMID 17494091, 17164132, 8593700

1641. 1-Alkyl 2-Acylglycerol 3-Phosphocholine Transport, EC 3.6.3.44, 3.6.3.1
   1-alkyl-2-lysoglycerol-3-phosphocholine [cytosol] + ATP [cytosol] + H2O [cytosol] => 1-alkyl-2-lysoglycerol-3-phosphocholine [extracellular] + ADP [cytosol] + H+ [cytosol] + Pi [cytosol]
   Genes: ATP8B2 or ATP10A
   Evidence: PMID 9070263, 11355874, 25947375

1642. Transport of 15-Hydroxy- (8Z, 11Z, 13E)-Eicosatrienoate, Active
   ATP [cytosol] + H2O [cytosol] + 15(S)-HETrE [extracellular] => 15(S)-HETrE [cytosol] + ADP [cytosol] + H+ [cytosol] + Pi [cytosol]
   Genes: SLC27A5 or SLC27A1 or SLC27A2 or SLC27A3 or SLC27A4
   Evidence: PMID 16868315, 17901542, 17495600

1643. Transport of 1-Alkyl 2-Acteylglycerol 3-Phosphocholine, EC 3.6.3.44, 3.6.3.1
   2-acetyl-1-alkyl-sn-glycero-3-phosphocholine [cytosol] + ATP [cytosol] + H2O [cytosol] => 2-acetyl-1-alkyl-sn-glycero-3-phosphocholine [extracellular] + ADP [cytosol] + H+ [cytosol] + Pi [cytosol]
   Genes: ATP8B2 or ATP10A
   Evidence: PMID 9070263, 11355874, 25947375

1644. Extracellular Transport of Digalactosylceramidesulfate, Active Transport, EC 3.6.3.44
   ATP [cytosol] + digalactosylceramidesulfate [cytosol] + H2O [cytosol] => ADP [cytosol] + digalactosylceramidesulfate [extracellular] + H+ [cytosol] + Pi [cytosol]
   Genes: ABCC1

1645. Extracellular Transport of Sphingomyeline, Active Transport, EC 3.6.3.44
   ATP [cytosol] + H2O [cytosol] + SM pool [cytosol] => ADP [cytosol] + H+ [cytosol] + Pi [cytosol] + SM pool [extracellular]
   Genes: ABCC1

1646. Transport by Glut-5 Transporter into Extracellular Space
   D-glucarate [extracellular] <=> D-glucarate [cytosol]
   Genes: SLC2A5
   Evidence: PMID 23084044

1647. 2-Hydroxyphenylacetate Proton Symport, Cytosol, EC 3.6.3.44
   2-hydroxyphenylacetate [cytosol] + H+ [cytosol] <=> H+ [extracellular] + 2-hydroxyphenylacetate [extracellular]
   Genes: SLC16A1
   Evidence: PMID 15686408

1648. Transport by Monocarboxylate Transporter-2 into Extracellular Space
   H+ [extracellular] + 2-oxobutyrate [extracellular] <=> 2-oxobutyrate [cytosol] + H+ [cytosol]
   Genes: SLC16A7
   Evidence: PMID 9786900

1649. HMR_5348
   2-oxobutyrate [cytosol] + H+ [cytosol] => 2-oxobutyrate [mitochondria] + H+ [mitochondria]
   Genes: SLC16A6 or SLC16A7 or SLC16A3 or SLC16A1
   Evidence: PMID 12107270, 12739169, 12829793, 17245649, 18375207, 8476015, 8557697, 9786900

1650. HMR_5349
   2-oxobutyrate [mitochondria] + H+ [inner mitochondria] => 2-oxobutyrate [cytosol] + H+ [mitochondria]
   Genes: SLC16A6 or SLC16A7 or SLC16A3 or SLC16A1
   Evidence: PMID 17603022, 6240978, 7876265

1651. Transport by ABCg2 into Extracellular Space, EC 3.6.3.44
   ATP [cytosol] + H2O [cytosol] + protoporphyrin [cytosol] => ADP [cytosol] + H+ [cytosol] + Pi [cytosol] + protoporphyrin [extracellular]
   Genes: ABCG2
   Evidence: PMID 20705604

1652. Tyraminium Proton Symport, Cytosol, EC 3.6.3.44
   H+ [cytosol] + tyramine [cytosol] <=> H+ [extracellular] + tyramine [extracellular]
   Genes: SLC29A4
   Evidence: PMID 16099839

1653. Tryptaminium Transport, Cytosol
   H+ [cytosol] + tryptamine [cytosol] <=> H+ [extracellular] + tryptamine [extracellular]
   Genes: SLC29A4
   Evidence: PMID 16099839, 22396231

1654. Transport by Pmat Transporter into Extracellular Space, EC 3.6.3.44
   H+ [cytosol] + N-methylsalsolinol [cytosol] <=> H+ [extracellular] + N-methylsalsolinol [extracellular]
   Genes: SLC29A4
   Evidence: PMID 26376205

1655. Transport in via Sodium Symport into Extracellular Space
   Na+ [extracellular] + selenomethionine [extracellular] => Na+ [cytosol] + selenomethionine [cytosol]
   Genes: SLC38A1 or SLC38A2 or SLC22A5 or SLC6A14
   Evidence: PMID 2723818

1656. Transport (ATP-Dependent) into Extracellular Space
   5(S)-HEPE [cytosol] + ATP [cytosol] + H2O [cytosol] => ADP [cytosol] + H+ [cytosol] + Pi [cytosol] + 5(S)-HEPE [extracellular]
   Genes: ABCC1 or ABCC4
   Evidence: PMID 18353444, 23945567

1657. Transport (ATP-Dependent) into Extracellular Space, EC 3.6.3.44
   5,15-DiHETE [cytosol] + ATP [cytosol] + H2O [cytosol] => ADP [cytosol] + H+ [cytosol] + Pi [cytosol] + 5,15-DiHETE [extracellular]
   Genes: ABCC1 or ABCC4
   Evidence: PMID 18353444, 23945567

1658. Transport (ATP-Dependent) into Extracellular Space
   15-deoxy-prostaglandin J2 [cytosol] + ATP [cytosol] + H2O [cytosol] => ADP [cytosol] + H+ [cytosol] + Pi [cytosol] + 15-deoxy-prostaglandin J2 [extracellular]
   Genes: ABCC1 or ABCC4
   Evidence: PMID 12835412, 18353444

1659. Transport (ATP-Dependent) into Extracellular Space, EC 3.6.3.44
   11-dehydro-thromboxane B2 [cytosol] + ATP [cytosol] + H2O [cytosol] => ADP [cytosol] + H+ [cytosol] + Pi [cytosol] + 11-dehydro-thromboxane B2 [extracellular]
   Genes: ABCC1 or ABCC4
   Evidence: PMID 12835412, 18353444

1660. Transport by Atb Binding Cassette Transporter ABCc2 into Extracellular Space
   ATP [cytosol] + coproporphyrin III [cytosol] + H2O [cytosol] => ADP [cytosol] + coproporphyrin III [extracellular] + H+ [cytosol] + Pi [cytosol]
   Genes: ABCB6
   Evidence: PMID 19656454, 25573285

1661. Transport by Ent1/Ent2 into Extracellular Space
   quinonoid dihydrobiopterin [extracellular] <=> quinonoid dihydrobiopterin [cytosol]
   Genes: SLC29A1 or SLC29A2
   Evidence: PMID 20956085

1662. Export Mediated by ATP Binding Cassette (ABC) Transporters, EC 3.6.3.44
   ATP [cytosol] + H2O [cytosol] + sphingosine-1-phosphate [cytosol] => ADP [cytosol] + H+ [cytosol] + Pi [cytosol] + sphingosine-1-phosphate [extracellular]
   Genes: ABCC1

1663. Uptake via Octn2 Transporter into Extracellular Space
   Na+ [extracellular] + hexadecenoylcarnitine(9) [extracellular] => hexadecenoylcarnitine(9) [cytosol] + Na+ [cytosol]
   Genes: SLC1A5 or SLC22A5
   Evidence: PMID 9685390, 11306651

1664. Transport As Vitamin D
   calcitriol [extracellular] => calcitriol [cytosol]
   Genes: SCARB1

1665. HMR 2127
   calcitriol [cytosol] <=> calcitriol [mitochondria]

1666. HMR_2141, EC 1.14.13.126
   calcitriol + H+ + NADPH + O2 => calcitetrol + H2O + NADP+  (mitochondria)
   Genes: CYP24A1

1667. Transport of Succinic Semialdehyde, Mitochondrial
   succinate semialdehyde [mitochondria] <=> succinate semialdehyde [cytosol]

1668. Transport of Succinic Semialdehyde, Extracellular Space, EC 3.1.2.2
   succinate semialdehyde [cytosol] <=> succinate semialdehyde [extracellular]

1669. Transport of 5Alpha-Androstane-3, 17-Dione, Endoplasmatic Reticulum
   5alpha-androstane-3,17-dione [endoplasmic reticulum] + ATP [cytosol] + H2O [cytosol] => 5alpha-androstane-3,17-dione [cytosol] + ADP [cytosol] + H+ [cytosol] + Pi [cytosol]
   Evidence: PMID 15290871

1670. Assumed Passive Diffusion into Extracellular Space
   aminoacetone [extracellular] <=> aminoacetone [cytosol]

1671. Transport of Cocaine
   cocaine [extracellular] <=> cocaine [cytosol]

1672. Transport of Cocaine, Endoplasmic Reticulum
   cocaine [cytosol] <=> cocaine [endoplasmic reticulum]

1673. Dopamine 4-O-Glucuronide Transport, EC 3.6.3.44
   ATP [cytosol] + H2O [cytosol] + Dopamine-4-O-Glucuronide [cytosol] => ADP [cytosol] + H+ [cytosol] + Pi [cytosol] + Dopamine-4-O-Glucuronide [extracellular]
   Genes: ABCC1

1674. Dopamine 3-O-Glucuronide Transport, EC 3.6.3.44
   ATP [cytosol] + H2O [cytosol] + Dopamine-3-O-Glucuronide [cytosol] => ADP [cytosol] + H+ [cytosol] + Pi [cytosol] + Dopamine-3-O-Glucuronide [extracellular]
   Genes: ABCC1
   Evidence: PMID 8640791

1675. Transport of 5-S-Glutathionyl-L-Dopa, EC 3.6.3.44
   5-S-glutathionyl-L-dopa [cytosol] + ATP [cytosol] + H2O [cytosol] => ADP [cytosol] + H+ [cytosol] + Pi [cytosol] + 5-S-glutathionyl-L-dopa [extracellular]
   Genes: RALBP1 or ABCC1
   Evidence: PMID 9164836

1676. Transport of 5-S-Glutathionyl-Dopamine, EC 3.6.3.44
   5-S-glutathionyl-dopamine [cytosol] + ATP [cytosol] + H2O [cytosol] => ADP [cytosol] + H+ [cytosol] + Pi [cytosol] + 5-S-glutathionyl-dopamine [extracellular]
   Genes: RALBP1 or ABCC1

1677. Ganglioside Ga1 (Asialo Gm1) Endocytosis
   GA1 [extracellular] => GA1 [lysosome]

1678. Lactosylceramide Endocytosis
   Galactosyl Glucosyl Ceramide [extracellular] => Galactosyl Glucosyl Ceramide [Golgi apparatus]

1679. Ganglioside Gm1 Endocytosis
   Ganglioside Gm1 [extracellular] => Ganglioside Gm1 [lysosome]

1680. Dihydroceramide Transport, Golgi Apparatus
   dihydroceramide pool [cytosol] => dihydroceramide pool [Golgi apparatus]

1681. Dihydroceramide Transport, Endoplasmatic Reticulum
   dihydroceramide pool [cytosol] => dihydroceramide pool [endoplasmic reticulum]

1682. ADP/ATP Transporter, Golgi
   ADP [Golgi apparatus] + ATP [cytosol] => ADP [cytosol] + ATP [Golgi apparatus]

1683. Transport of Gd1B
   GD1b [cytosol] <=> GD1b [lysosome]

1684. Glucuronidated bile acid excretion (CA-24G)
   ATP [cytosol] + H2O [cytosol] + Cholic acid-24glucuronide, CA-24G [cytosol] => ADP [cytosol] + H+ [cytosol] + Pi [cytosol] + Cholic acid-24glucuronide, CA-24G [extracellular]
   Genes: ABCG2
   Evidence: PMID 10529008, 25210150

1685. Glucuronidated bile acid excretion (CDCA-24G)
   ATP [cytosol] + H2O [cytosol] + Chenodeoxycholic acid-24glucuronide, CDCA-24G [cytosol] => ADP [cytosol] + H+ [cytosol] + Pi [cytosol] + Chenodeoxycholic acid-24glucuronide, CDCA-24G [extracellular]
   Genes: ABCG2
   Evidence: PMID 10529008, 25210150

1686. Glucuronidated bile acid excretion (CDCA-3G)
   ATP [cytosol] + H2O [cytosol] + Chenodeoxycholic acid-3glucuronide, CDCA-3G [cytosol] => ADP [cytosol] + H+ [cytosol] + Pi [cytosol] + Chenodeoxycholic acid-3glucuronide, CDCA-3G [extracellular]
   Genes: ABCG2
   Evidence: PMID 10529008, 25210150

1687. Glucuronidated bile acid excretion (DCA-24g)
   ATP [cytosol] + H2O [cytosol] + Deoxycholic acid-24glucuronide, CDA-24G [cytosol] => ADP [cytosol] + H+ [cytosol] + Pi [cytosol] + Deoxycholic acid-24glucuronide, CDA-24G [extracellular]
   Genes: ABCG2
   Evidence: PMID 10529008, 25210150

1688. Glucuronidated bile acid excretion (DCA-3G)
   ATP [cytosol] + H2O [cytosol] + Deoxycholic acid-3glucuronide, CDA-3G [cytosol] => ADP [cytosol] + H+ [cytosol] + Pi [cytosol] + Deoxycholic acid-3glucuronide, CDA-3G [extracellular]
   Genes: ABCG2
   Evidence: PMID 10529008, 25210150

1689. Glucuronidated bile acid excretion (HCA-24G)
   ATP [cytosol] + H2O [cytosol] + Hyocholic acid-24glucuronide, HCA-24G [cytosol] => ADP [cytosol] + H+ [cytosol] + Pi [cytosol] + Hyocholic acid-24glucuronide, HCA-24G [extracellular]
   Genes: ABCG2
   Evidence: PMID 10529008, 25210150

1690. Glucuronidated bile acid excretion (HCA-6G)
   ATP [cytosol] + H2O [cytosol] + Hyocholic acid-6glucuronide, HCA-6G [cytosol] => ADP [cytosol] + H+ [cytosol] + Pi [cytosol] + Hyocholic acid-6glucuronide, HCA-6G [extracellular]
   Genes: ABCG2
   Evidence: PMID 10529008, 25210150

1691. Glucuronidated bile acid excretion (HDCA-24G)
   ATP [cytosol] + H2O [cytosol] + Hyodeoxycholic acid-24glucuronide, HDCA-24G [cytosol] => ADP [cytosol] + H+ [cytosol] + Pi [cytosol] + Hyodeoxycholic acid-24glucuronide, HDCA-24G [extracellular]
   Genes: ABCG2
   Evidence: PMID 10529008, 25210150

1692. Glucuronidated bile acid excretion (HDCA-6G)
   ATP [cytosol] + H2O [cytosol] + Hyodeoxycholic acid-6glucuronide, HDCA-6G [cytosol] => ADP [cytosol] + H+ [cytosol] + Pi [cytosol] + Hyodeoxycholic acid-6glucuronide, HDCA-6G [extracellular]
   Genes: ABCG2
   Evidence: PMID 10529008, 25210150

1693. Glucuronidated bile acid excretion (LCA-24G)
   ATP [cytosol] + H2O [cytosol] + Lithocholic acid-24glucuronide, CDCA-24G [cytosol] => ADP [cytosol] + H+ [cytosol] + Pi [cytosol] + Lithocholic acid-24glucuronide, CDCA-24G [extracellular]
   Genes: ABCG2
   Evidence: PMID 10529008, 25210150

1694. Glucuronidated bile acid excretion (LCA-3G)
   ATP [cytosol] + H2O [cytosol] + Lithocholic acid-3glucuronide, CDCA-3G [cytosol] => ADP [cytosol] + H+ [cytosol] + Pi [cytosol] + Lithocholic acid-3glucuronide, CDCA-3G [extracellular]
   Genes: ABCG2
   Evidence: PMID 10529008, 25210150

1695. Htmi
   H+ [inner mitochondria] => H+ [mitochondria]
   Genes: SLC25A14 or UCP2

1696. HMR_10004
   fatty acid-LD-PE pool [cytosol] => fatty acid-LD-PE pool [extracellular]

1697. HMR_10021
   heparan sulfate [Golgi apparatus] => heparan sulfate [cytosol]

1698. HMR_10023
   biomass [cytosol] => biomass [extracellular]

1699. HMR_4898
   O2 [cytosol] <=> O2 [mitochondria]

1700. HMR_3954
   aminoacetone [mitochondria] => aminoacetone [cytosol]

1701. HMR_5116
   phenylalanine [mitochondria] + H+ [inner mitochondria] => H+ [mitochondria] + phenylalanine [cytosol]

1702. HMR_4922
   CO2 [cytosol] <=> CO2 [mitochondria]
   Evidence: PMID 3888072, 911815

1703. HMR_3947
   H2O2 [cytosol] <=> H2O2 [peroxisome]

1704. HMR_4900
   O2 [cytosol] <=> O2 [peroxisome]

1705. HMR_4915
   CoA [cytosol] <=> CoA [peroxisome]
   Evidence: PMID 14598172

1706. HMR_2514
   (4Z,7Z,10Z,13Z,16Z,19Z)-docosahexaenoyl-CoA [cytosol] <=> (4Z,7Z,10Z,13Z,16Z,19Z)-docosahexaenoyl-CoA [peroxisome]

1707. HMR_4969
   nicotinamide [cytosol] <=> nicotinamide [extracellular]
   Evidence: PMID 17928533

1708. HMR_7777
   NADP+ [peroxisome] => NADP+ [cytosol]

1709. HMR_7779
   NADPH [cytosol] => NADPH [peroxisome]

1710. HMR 1095
   H+ [cytosol] <=> H+ [nucleus]

1711. Transport of NAD into Mitochondria
   NAD+ [cytosol] <=> NAD+ [mitochondria]

1712. HMR_7793
   H+ [cytosol] <=> H+ [Golgi apparatus]

1713. HMR_0025
   activation-ppara [nucleus] => activation-ppara [cytosol]
   Genes: ME1 or TRIB3 or HMGCS1 or G0S2 or SLC27A1 or GLIPR1 or RGL1 or TNFRSF21 or PLIN2 or TXNRD1
   Evidence: PMID 12505311, 14999402, 19710929, 17604218, 16476485, 18288277, 16503871, 10529898, 11330046

1714. HMR_0030
   activation-ppara [cytosol] => activation-ppara [nucleus]
   Genes: FAS or SREBF1 or SCD or CBX1 or CPT1A or ACADM or SLC27A1 or FADS2 or PLIN2 or FADS1 or ACSL1 or CPT2 or ACOX1 or PEX11A or SLC27A4 or GPD1 or FASN or LPL or PNPLA2 or DGAT1 or PDIA2 or ACACA
   Evidence: PMID 12505311, 14999402, 19710929, 17604218, 16476485, 18288277, 16503871, 10529898, 11330046

1715. HMR 9581
   guanidine [cytosol] <=> guanidine [extracellular]
   Genes: SLC22A1

1716. HMR 9582
   guanidine [extracellular] + H+ [extracellular] => guanidine [cytosol] + H+ [cytosol]
   Genes: SLC47A1

1717. HMR 9583
   metformin [cytosol] <=> metformin [extracellular]
   Genes: SLC22A1

1718. HMR 9584
   H+ [extracellular] + metformin [extracellular] => H+ [cytosol] + metformin [cytosol]
   Genes: SLC47A1

1719. HMR 0191
   tridecylic acid [extracellular] => tridecylic acid [cytosol]
   Genes: SLC27A1 or SLC27A3 or FABP5 or SLC27A4 or FABP6

1720. HMR_0195
   myristic acid [extracellular] => myristic acid [cytosol]
   Genes: SLC27A1 or SLC27A3 or FABP5 or SLC27A4 or FABP6
   Evidence: PMID 12856180, 12883891, 11023036, 1554704, 18021224, 4553030, 793184, 8725559, 8781017, 12739169

1721. HMR 0208
   physeteric acid [extracellular] => physeteric acid [cytosol]
   Genes: SLC27A1 or SLC27A3 or FABP5 or SLC27A4 or FABP6

1722. HMR_0212
   pentadecylic acid [extracellular] => pentadecylic acid [cytosol]
   Genes: SLC27A1 or SLC27A3 or FABP5 or SLC27A4 or FABP6

1723. HMR_0216
   palmitate [extracellular] => palmitate [cytosol]
   Genes: SLC27A1 or SLC27A3 or FABP5 or SLC27A4 or FABP6
   Evidence: PMID 12883891, 12856180, 11023036, 1554704, 18021224, 4553030, 793184, 8725559, 8781017, 12739169

1724. ATP-Binding Cassette (ABC) Tcdb:3.A.1.203.3
   ATP [cytosol] + H2O [cytosol] + palmitate [cytosol] => ADP [cytosol] + H+ [cytosol] + palmitate [peroxisome] + Pi [cytosol]
   Genes: ABCD1
   Evidence: PMID 18619829

1725. HMR_9678
   palmitate [peroxisome] => palmitate [cytosol]

1726. HMR_0225
   palmitolate [extracellular] => palmitolate [cytosol]
   Genes: SLC27A1 or SLC27A3 or FABP5 or SLC27A4 or FABP6
   Evidence: PMID 12856180, 12883891, 11023036, 1554704, 18021224, 4553030, 793184, 8725559, 8781017, 12739169

1727. Transport of Hexadecenoate (N-C16:1) via Carnitine Antiport, Mitochondrial, EC 2.7.1.91
   L-carnitine [mitochondria] + palmitolate [cytosol] <=> L-carnitine [cytosol] + palmitolate [mitochondria]
   Evidence: PMID 22041191

1728. HMR_8676
   L-carnitine [cytosol] <=> L-carnitine [extracellular]
   Genes: SLC22A5

1729. HMR_8677
   L-carnitine [extracellular] + Na+ [extracellular] => L-carnitine [cytosol] + Na+ [cytosol]
   Genes: SLC22A5

1730. HMR_0158
   butyryl-CoA [mitochondria] + L-carnitine [cytosol] <=> butyryl-CoA [cytosol] + L-carnitine [mitochondria]
   Genes: ELOVL5 or TAFAZZIN or LPCAT3 or LPGAT1 or MBOAT7 or ESCO1 or OXSM or AGPAT3 or SLC33A1 or ELOVL6 or ESCO2 or LPCAT4 or HYAL3
   Evidence: PMID 14598172, 6361812, 8132483

1731. HMR_2590
   L-carnitine [cytosol] => L-carnitine [mitochondria]
   Genes: SLC25A20 or SLC22A5
   Evidence: PMID 10460205, 1296165, 16288981, 17466261, 2199597, 6219439, 6361812, 8353366

1732. HMR_3026
   L-carnitine [cytosol] <=> L-carnitine [peroxisome]
   Genes: SLC22A5
   Evidence: PMID 10460205, 1296165, 16288981, 17466261, 2199597, 6219439, 6361812, 8353366

1733. HMR_2777
   L-carnitine [cytosol] <=> L-carnitine [endoplasmic reticulum]
   Genes: SLC22A5
   Evidence: PMID 10460205, 1296165, 16288981, 17466261, 2199597, 6219439, 6361812, 8353366

1734. HMR_0236
   margaric acid [extracellular] => margaric acid [cytosol]
   Genes: SLC27A1 or SLC27A3 or FABP5 or SLC27A4 or FABP6

1735. HMR_0248
   stearate [extracellular] => stearate [cytosol]
   Genes: SLC27A1 or SLC27A3 or FABP5 or SLC27A4 or FABP6
   Evidence: PMID 12883891, 12856180, 11023036, 1554704, 18021224, 4553030, 793184, 8725559, 8781017, 12739169

1736. HMR_0262
   oleate [extracellular] => oleate [cytosol]
   Genes: SLC27A1 or SLC27A3 or FABP5 or SLC27A4 or FABP6
   Evidence: PMID 12883891, 12856180, 11023036, 1554704, 18021224, 4553030, 793184, 8725559, 8781017, 12739169

1737. HMR 0278
   nonadecylic acid [extracellular] => nonadecylic acid [cytosol]
   Genes: SLC27A1 or SLC27A3 or FABP5 or SLC27A4 or FABP6

1738. HMR 0304
   mead acid [extracellular] => mead acid [cytosol]
   Genes: SLC27A1 or SLC27A3 or FABP5 or SLC27A4 or FABP6

1739. HMR 0326
   tricosanoic acid [extracellular] => tricosanoic acid [cytosol]
   Genes: SLC27A1 or SLC27A3 or FABP5 or SLC27A4 or FABP6

1740. HMR_0336
   nervonic acid [extracellular] => nervonic acid [cytosol]
   Genes: SLC27A1 or SLC27A3 or FABP5 or SLC27A4 or FABP6

1741. HMR 0344
   ximenic acid [extracellular] => ximenic acid [cytosol]
   Genes: SLC27A1 or SLC27A3 or FABP5 or SLC27A4 or FABP6

1742. HMR_0348
   linolenate [extracellular] => linolenate [cytosol]
   Genes: SLC27A1 or SLC27A3 or FABP5 or SLC27A4 or FABP6
   Evidence: PMID 12883891, 12856180, 11023036, 1554704, 18021224, 4553030, 793184, 8725559, 8781017, 12739169

1743. HMR_0352
   stearidonic acid [extracellular] => stearidonic acid [cytosol]
   Genes: SLC27A1 or SLC27A3 or FABP5 or SLC27A4 or FABP6

1744. HMR_0356
   omega-3-arachidonic acid [extracellular] => omega-3-arachidonic acid [cytosol]
   Genes: SLC27A1 or SLC27A3 or FABP5 or SLC27A4 or FABP6

1745. HMR_0444
   glycerol [cytosol] <=> glycerol [extracellular]
   Genes: AQP3 or AQP7B
   Evidence: PMID 9124577

1746. Water And Glycerol Transport by Aqp
   glycerol [extracellular] + H2O [extracellular] <=> glycerol [cytosol] + H2O [cytosol]
   Genes: AQP3

1747. HMR_0446
   glycerol [cytosol] <=> glycerol [mitochondria]
   Evidence: PMID 9124577

1748. HMR_4844, EC 2.3.1.85
   adenosine [cytosol] + inosine [extracellular] <=> adenosine [extracellular] + inosine [cytosol]
   Genes: FASN
   Evidence: PMID 1550832, 8438778

1749. HMR_5032
   adenosine [cytosol] <=> adenosine [extracellular]
   Genes: SLC29A1 or SLC29A4 or SLC29A2
   Evidence: PMID 12838422, 12006583, 14747464, 16595656, 17187757, 17279066, 7479738

1750. Adenosine Transport Cnt3
   adenosine [extracellular] + H+ [extracellular] <=> adenosine [cytosol] + H+ [cytosol]
   Genes: SLC29A4

1751. HMR_5031
   adenosine [cytosol] <=> adenosine [mitochondria]
   Genes: SLC29A1
   Evidence: PMID 12838422, 12006583, 14747464, 16595656, 17187757, 17279066, 7479738

1752. HMR_7714
   adenosine [cytosol] <=> adenosine [lysosome]
   Genes: SLC29A3

1753. HMR_5042
   inosine [cytosol] <=> inosine [extracellular]
   Genes: SLC29A1 or SLC29A2
   Evidence: PMID 12838422, 12006583, 14747464, 16595656, 17187757, 17279066, 7479738

1754. HMR_4861
   inositol [cytosol] <=> inositol [extracellular]
   Genes: SLC2A13
   Evidence: PMID 10785372, 1313850, 1992775, 3085711, 7822436, 8240303

1755. HMR_8911
   inositol [extracellular] + Na+ [extracellular] => inositol [cytosol] + Na+ [cytosol]
   Genes: SLC5A3

1756. HMR_4860
   inositol [cytosol] => inositol [endoplasmic reticulum]
   Evidence: PMID 10785372, 1313850, 1992775, 3085711, 7822436, 8240303

1757. HMR_8912
   inositol [extracellular] + 2 Na+ [extracellular] => inositol [cytosol] + 2 Na+ [cytosol]
   Genes: SLC5A3

1758. HMR_9611
   H+ [extracellular] + inositol [extracellular] => H+ [cytosol] + inositol [cytosol]
   Genes: SLC2A13

1759. HMR_4992
   creatine [cytosol] <=> creatine [extracellular]
   Genes: SLC6A8
   Evidence: PMID 11165387, 12110547, 12145274, 15918910, 3896131, 9386672

1760. HMR_8429
   creatine [extracellular] + 2 Na+ [extracellular] => creatine [cytosol] + 2 Na+ [cytosol]
   Genes: SLC6A8

1761. HMR_5987
   Fe2+ [extracellular] + H+ [extracellular] => Fe2+ [cytosol] + H+ [cytosol]
   Genes: SLC11A2 or SLC40A1
   Evidence: PMID 14530970

1762. HMR_9197
   Fe2+ [cytosol] => Fe2+ [extracellular]
   Genes: SLC40A1

1763. HMR_5420
   Fe2+ [cytosol] => Fe2+ [mitochondria]
   Genes: SLC25A37 or SLC25A28

1764. HMR_5989
   H+ [extracellular] + zinc [extracellular] => H+ [cytosol] + zinc [cytosol]
   Genes: SLC7A6 or SLC39A14 or SLC11A2 or SLC39A8 or SLC39A6 or SLC39A3 or SLC39A1 or SLC39A4 or SLC39A10
   Evidence: PMID 14530970

1765. HMR_6370
   zinc [cytosol] => zinc [extracellular]
   Genes: SLC30A1
   Evidence: PMID 12748859

1766. HMR_6241
   noradrenaline [cytosol] <=> noradrenaline [extracellular]
   Genes: SLC29A4
   Evidence: PMID 12883891

1767. HMR_6242
   2 Na+ [extracellular] + noradrenaline [extracellular] => 2 Na+ [cytosol] + noradrenaline [cytosol]
   Genes: SLC6A3

1768. HMR_7637
   2 ATP [cytosol] + 2 H2O [cytosol] + 3 noradrenaline [cytosol] => 2 ADP [cytosol] + 3 noradrenaline [extracellular] + 2 Pi [cytosol]
   Genes: SLC18A2

1769. HMR 9615
   Na+ [extracellular] + noradrenaline [extracellular] => Na+ [cytosol] + noradrenaline [cytosol]
   Genes: SLC6A3

1770. Secretion of Noradrenaline  via Secretory Vesicle (ATP Driven), EC 2.7.7.18
   ATP [cytosol] + H2O [cytosol] + noradrenaline [cytosol] => ADP [cytosol] + H+ [cytosol] + noradrenaline [extracellular] + Pi [cytosol]
   Genes: SLC18A2
   Evidence: PMID 12827358, 15383652

1771. HMR_6243
   serotonin [cytosol] <=> serotonin [extracellular]
   Genes: SLC29A4
   Evidence: PMID 12883891

1772. Serotonin Transport by Ent4
   H+ [extracellular] + serotonin [extracellular] <=> H+ [cytosol] + serotonin [cytosol]
   Genes: SLC29A4

1773. HMR_6268
   prostaglandin E1 [extracellular] => prostaglandin E1 [cytosol]
   Genes: SLCO3A1
   Evidence: PMID 12883891, 12856180, 11023036, 1554704, 18021224, 4553030, 793184, 8725559, 8781017, 12739169

1774. HMR_8934
   ATP [cytosol] + H2O [cytosol] + prostaglandin E1 [cytosol] => ADP [cytosol] + Pi [cytosol] + prostaglandin E1 [extracellular]
   Genes: ABCC4

1775. Prostaglandine E1 Transport (ATP-Dependent), EC 2.8.2.2
   ATP [cytosol] + H2O [cytosol] + prostaglandin E1 [cytosol] => ADP [cytosol] + H+ [cytosol] + Pi [cytosol] + prostaglandin E1 [extracellular]
   Genes: ABCC4
   Evidence: PMID 11447229, 12637526, 12835412

1776. HMR_6392
   ATP [cytosol] + H2O [cytosol] + sulfotaurolithocholate [cytosol] => ADP [cytosol] + Pi [cytosol] + sulfotaurolithocholate [extracellular]
   Genes: ABCC1
   Evidence: PMID 17404808

1777. HMR 9621
   Na+ [extracellular] + sulfotaurolithocholate [extracellular] => Na+ [cytosol] + sulfotaurolithocholate [cytosol]
   Genes: SLC10A6

1778. ATP-Binding Cassette (ABC) Tcdb:3.A.1.208.8
   ATP [cytosol] + H2O [cytosol] + sulfotaurolithocholate [cytosol] => ADP [cytosol] + H+ [cytosol] + Pi [cytosol] + sulfotaurolithocholate [extracellular]
   Genes: ABCC1
   Evidence: PMID 17404808

1779. HMR_6732
   dopamine [cytosol] <=> dopamine [extracellular]
   Genes: SLC29A4
   Evidence: PMID 12883891

1780. HMR_6733
   dopamine [extracellular] + 2 Na+ [extracellular] => dopamine [cytosol] + 2 Na+ [cytosol]
   Genes: SLC6A3

1781. HMR_7636
   2 ATP [cytosol] + 3 dopamine [cytosol] + 2 H2O [cytosol] => 2 ADP [cytosol] + 3 dopamine [extracellular] + 2 Pi [cytosol]
   Genes: SLC18A2

1782. HMR 9614
   dopamine [extracellular] + Na+ [extracellular] => dopamine [cytosol] + Na+ [cytosol]
   Genes: SLC6A3

1783. Secretion of Dopamine via Secretory Vesicle (ATP Driven), EC 2.1.1.6
   ATP [cytosol] + dopamine [cytosol] + H2O [cytosol] => ADP [cytosol] + dopamine [extracellular] + H+ [cytosol] + Pi [cytosol]
   Genes: SLC18A2
   Evidence: PMID 12827358, 15383652

1784. Dopa Transport by Ent4
   dopamine [extracellular] + H+ [extracellular] <=> dopamine [cytosol] + H+ [cytosol]
   Genes: SLC29A4

1785. HMR_7629, EC 3.6.3.8
   ATP [cytosol] + 2 Ca2+ [cytosol] + H2O [cytosol] => ADP [cytosol] + 2 Ca2+ [extracellular] + Pi [cytosol]
   Genes: ATP2C1 or ATP2B4 or ATP2B1 or ATP2A3 or ATP2B2 or ATP2A2 or ATP2A1

1786. Na+/Ca2+-NH4+ Antiport
   Ca2+ [extracellular] + 4 Na+ [cytosol] + NH4+ [extracellular] <=> Ca2+ [cytosol] + 4 Na+ [extracellular] + NH4+ [cytosol]
   Genes: SLC24A1
   Evidence: PMID 10484410, 10662833, 11294880, 12379639, 14770312, 9478004

1787. HMR_7631
   Ca2+ [cytosol] + K+ [cytosol] + 4 Na+ [extracellular] => Ca2+ [extracellular] + K+ [extracellular] + 4 Na+ [cytosol]
   Genes: SLC24A1

1788. HMR_7632
   Ca2+ [cytosol] + 4 Na+ [extracellular] + NH3 [cytosol] => Ca2+ [extracellular] + 4 Na+ [cytosol] + NH3 [extracellular]
   Genes: SLC24A1

1789. Ca ATPase, EC 3.6.3.6
   ATP [cytosol] + Ca2+ [cytosol] + H2O [cytosol] => ADP [cytosol] + Ca2+ [extracellular] + H+ [extracellular] + Pi [cytosol]
   Genes: ATP2B4 or ATP2B1 or ATP2B2
   Evidence: PMID 7876199, 8396145

1790. HMR_8939, EC 6.2.1.-
   Na+ [extracellular] + palmitate [extracellular] => Na+ [cytosol] + palmitate [cytosol]
   Genes: SLC27A1 or SLC27A3 or SLC27A4

1791. HMR_8940, EC 6.2.1.-
   Na+ [extracellular] + oleate [extracellular] => Na+ [cytosol] + oleate [cytosol]
   Genes: SLC27A1 or SLC27A3 or SLC27A4

1792. HMR_8941, EC 6.2.1.-
   Na+ [extracellular] + stearate [extracellular] => Na+ [cytosol] + stearate [cytosol]
   Genes: SLC27A1 or SLC27A3 or SLC27A4

1793. HMR_8947, EC 6.2.1.-
   Na+ [extracellular] + nervonic acid [extracellular] => Na+ [cytosol] + nervonic acid [cytosol]
   Genes: SLC27A1 or SLC27A3 or SLC27A4

1794. HMR_6332
   ATP [mitochondria] + dADP [cytosol] => ATP [cytosol] + dADP [mitochondria]
   Genes: SLC25A19
   Evidence: PMID 14598172

1795. HMR_7804
   dADP [mitochondria] + dCDP [cytosol] <=> dADP [cytosol] + dCDP [mitochondria]
   Genes: SLC25A19

1796. HMR_6335
   ADP [mitochondria] + dADP [cytosol] => ADP [cytosol] + dADP [mitochondria]
   Genes: SLC25A19
   Evidence: PMID 14598172

1797. HMR_7806
   dADP [mitochondria] + dGDP [cytosol] <=> dADP [cytosol] + dGDP [mitochondria]
   Genes: SLC25A19

1798. HMR_7812
   dADP [cytosol] + dUDP [mitochondria] <=> dADP [mitochondria] + dUDP [cytosol]
   Genes: SLC25A19

1799. HMR_7820
   dADP [cytosol] + dTDP [mitochondria] <=> dADP [mitochondria] + dTDP [cytosol]
   Genes: SLC25A19

1800. HMR_7831
   dADP [mitochondria] + dUTP [cytosol] => dADP [cytosol] + dUTP [mitochondria]
   Genes: SLC25A19

1801. HMR_7838
   dADP [mitochondria] + dTTP [cytosol] => dADP [cytosol] + dTTP [mitochondria]
   Genes: SLC25A19

1802. HMR_7844
   dADP [mitochondria] + dCTP [cytosol] => dADP [cytosol] + dCTP [mitochondria]
   Genes: SLC25A19

1803. HMR_7847
   dADP [mitochondria] + dGTP [cytosol] => dADP [cytosol] + dGTP [mitochondria]
   Genes: SLC25A19

1804. HMR_7854
   dADP [mitochondria] + dATP [cytosol] => dADP [cytosol] + dATP [mitochondria]
   Genes: SLC25A19

1805. HMR_7808
   dTDP [cytosol] + dUDP [mitochondria] <=> dTDP [mitochondria] + dUDP [cytosol]
   Genes: SLC25A19

1806. HMR_7818
   dGDP [cytosol] + dTDP [mitochondria] <=> dGDP [mitochondria] + dTDP [cytosol]
   Genes: SLC25A19

1807. HMR_7810
   dGDP [cytosol] + dUDP [mitochondria] <=> dGDP [mitochondria] + dUDP [cytosol]
   Genes: SLC25A19

1808. HMR_7824
   dCDP [mitochondria] + dGDP [cytosol] <=> dCDP [cytosol] + dGDP [mitochondria]
   Genes: SLC25A19

1809. HMR_7814
   dCDP [cytosol] + dUDP [mitochondria] <=> dCDP [mitochondria] + dUDP [cytosol]
   Genes: SLC25A19

1810. HMR_7822
   dCDP [cytosol] + dTDP [mitochondria] <=> dCDP [mitochondria] + dTDP [cytosol]
   Genes: SLC25A19

1811. HMR_7830
   dATP [cytosol] + dCDP [mitochondria] => dATP [mitochondria] + dCDP [cytosol]
   Genes: SLC25A19

1812. HMR_7825
   ADP [mitochondria] + dCDP [cytosol] => ADP [cytosol] + dCDP [mitochondria]
   Genes: SLC25A19

1813. HMR_7832
   dCDP [mitochondria] + dUTP [cytosol] => dCDP [cytosol] + dUTP [mitochondria]
   Genes: SLC25A19

1814. HMR_7826
   ATP [mitochondria] + dCDP [cytosol] => ATP [cytosol] + dCDP [mitochondria]
   Genes: SLC25A19

1815. HMR_7840
   dCDP [mitochondria] + dTTP [cytosol] => dCDP [cytosol] + dTTP [mitochondria]
   Genes: SLC25A19

1816. HMR_7841
   dCDP [mitochondria] + dCTP [cytosol] => dCDP [cytosol] + dCTP [mitochondria]
   Genes: SLC25A19

1817. HMR_7852
   dCDP [mitochondria] + dGTP [cytosol] => dCDP [cytosol] + dGTP [mitochondria]
   Genes: SLC25A19

1818. HMR_7815
   ATP [mitochondria] + dTDP [cytosol] => ATP [cytosol] + dTDP [mitochondria]
   Genes: SLC25A19

1819. HMR_7827
   dTDP [mitochondria] + dUTP [cytosol] => dTDP [cytosol] + dUTP [mitochondria]
   Genes: SLC25A19

1820. HMR_7816
   ADP [mitochondria] + dTDP [cytosol] => ADP [cytosol] + dTDP [mitochondria]
   Genes: SLC25A19

1821. HMR_7836
   dTDP [mitochondria] + dTTP [cytosol] => dTDP [cytosol] + dTTP [mitochondria]
   Genes: SLC25A19

1822. HMR_7848
   dATP [cytosol] + dTDP [mitochondria] => dATP [mitochondria] + dTDP [cytosol]
   Genes: SLC25A19

1823. HMR_7850
   dGTP [cytosol] + dTDP [mitochondria] => dGTP [mitochondria] + dTDP [cytosol]
   Genes: SLC25A19

1824. HMR_6334
   ATP [mitochondria] + dUDP [cytosol] => ATP [cytosol] + dUDP [mitochondria]
   Genes: SLC25A19
   Evidence: PMID 14598172

1825. HMR_7828
   dUDP [mitochondria] + dUTP [cytosol] => dUDP [cytosol] + dUTP [mitochondria]
   Genes: SLC25A19

1826. HMR_6337
   ADP [mitochondria] + dUDP [cytosol] => ADP [cytosol] + dUDP [mitochondria]
   Genes: SLC25A19
   Evidence: PMID 14598172

1827. HMR_7835
   dTTP [cytosol] + dUDP [mitochondria] => dTTP [mitochondria] + dUDP [cytosol]
   Genes: SLC25A19

1828. HMR_7839
   dATP [cytosol] + dUDP [mitochondria] => dATP [mitochondria] + dUDP [cytosol]
   Genes: SLC25A19

1829. HMR_7842
   dCTP [cytosol] + dUDP [mitochondria] => dCTP [mitochondria] + dUDP [cytosol]
   Genes: SLC25A19

1830. HMR_7849
   dGTP [cytosol] + dUDP [mitochondria] => dGTP [mitochondria] + dUDP [cytosol]
   Genes: SLC25A19

1831. HMR_7829
   dGDP [mitochondria] + dUTP [cytosol] => dGDP [cytosol] + dUTP [mitochondria]
   Genes: SLC25A19

1832. HMR_6333
   ATP [mitochondria] + dGDP [cytosol] => ATP [cytosol] + dGDP [mitochondria]
   Genes: SLC25A19
   Evidence: PMID 14598172

1833. HMR_7837
   dGDP [mitochondria] + dTTP [cytosol] => dGDP [cytosol] + dTTP [mitochondria]
   Genes: SLC25A19

1834. HMR_6336
   ADP [mitochondria] + dGDP [cytosol] => ADP [cytosol] + dGDP [mitochondria]
   Genes: SLC25A19
   Evidence: PMID 14598172

1835. HMR_7843
   dCTP [cytosol] + dGDP [mitochondria] => dCTP [mitochondria] + dGDP [cytosol]
   Genes: SLC25A19

1836. HMR_7851
   dGDP [mitochondria] + dGTP [cytosol] => dGDP [cytosol] + dGTP [mitochondria]
   Genes: SLC25A19

1837. HMR_7853
   dATP [cytosol] + dGDP [mitochondria] => dATP [mitochondria] + dGDP [cytosol]
   Genes: SLC25A19

1838. HMR_3011
   ATP [cytosol] + H2O [cytosol] + palmitoyl-CoA [cytosol] => ADP [cytosol] + palmitoyl-CoA [peroxisome] + Pi [cytosol]
   Genes: IDH3G or ABCD1 or SLC6A8 or SSR4 or BCAP31
   Evidence: PMID 18619829

1839. HMR_3013
   ATP [cytosol] + H2O [cytosol] + linoleoyl-CoA [cytosol] => ADP [cytosol] + linoleoyl-CoA [peroxisome] + Pi [cytosol]
   Genes: IDH3G or ABCD1 or SLC6A8 or SSR4 or BCAP31
   Evidence: PMID 18619829

1840. ATP-Binding Cassette (ABC) Tcdb:3.A.1.203.3
   ATP [cytosol] + H2O [cytosol] + linoleoyl-CoA [cytosol] => ADP [cytosol] + H+ [cytosol] + linoleoyl-CoA [peroxisome] + Pi [cytosol]
   Genes: ABCD1
   Evidence: PMID 18619829

Subsystem: Transport reactions